# Cardiolipin Biosynthesis CL(i-14:0/18:0/18:2(9Z,11Z)/22:0) (PW326230)

Organism: Mus musculus
Category: Metabolic
Propagated by homology from PW241956

## Summary
Cardiolipin (CL) is an important component of the inner mitochondrial membrane where it constitutes about 20% of the total lipid composition. It is essential for the optimal function of numerous enzymes that are involved in mitochondrial energy metabolism (Wikipedia). Cardiolipin biosynthesis occurs mainly in the mitochondria, but there also exists an alternative synthesis route for CDP-diacylglycerol that takes place in the endoplasmic reticulum. This second route may supplement this pathway. All membrane-localized enzymes are coloured dark green in the image. First, dihydroxyacetone phosphate (or glycerone phosphate) from glycolysis is used by the cytosolic enzyme glycerol-3-phosphate dehydrogenase [NAD(+)] to synthesize sn-glycerol 3-phosphate. Second, the mitochondrial outer membrane enzyme glycerol-3-phosphate acyltransferase esterifies an acyl-group to the sn-1 position of sn-glycerol 3-phosphate to form 1-acyl-sn-glycerol 3-phosphate (lysophosphatidic acid or LPA). Third, the enzyme 1-acyl-sn-glycerol-3-phosphate acyltransferase converts LPA into phosphatidic acid (PA or 1,2-diacyl-sn-glycerol 3-phosphate) by esterifying an acyl-group to the sn-2 position of the glycerol backbone. PA is then transferred to the inner mitochondrial membrane to continue cardiolipin synthesis. Fourth, magnesium-dependent phosphatidate cytidylyltransferase catalyzes the conversion of PA into CDP-diacylglycerol. Fifth, CDP-diacylglycerol--glycerol-3-phosphate 3-phosphatidyltransferase synthesizes phosphatidylglycerophosphate (PGP). Sixth, phosphatidylglycerophosphatase and protein-tyrosine phosphatase dephosphorylates PGP to form phosphatidylglycerol (PG). Last, cardiolipin synthase catalyzes the synthesis of cardiolipin by transferring a phosphatidyl group from a second CDP-diacylglycerol to PG. It requires a divalent metal cation cofactor.

## Reactions among these elements
1. Dihydroxyacetone phosphate + NADH => Glycerol 3-phosphate + NAD; catalysed by Glycerol-3-phosphate dehydrogenase [NAD(+)], cytoplasmic (Gpd1)
2. Isotetradecanoyl-CoA + Glycerol 3-phosphate => Coenzyme A + LysoPA(i-14:0/0:0); catalysed by Glycerol-3-phosphate acyltransferase

## Proteins
Glycerol-3-phosphate dehydrogenase [NAD(+)], cytoplasmic (Gpd1, P13707); Glycerol-3-phosphate dehydrogenase [NAD(+)], cytoplasmic (Gpd1, Q5DTS5); 1-Acyl-sn-glycerol-3-phosphate acyltransferase epsilon (Agpat5, Q9D1E8); 1-acyl-sn-glycerol-3-phosphate acyltransferase epsilon (Agpat5, Q8CGN6); Phosphatidate cytidylyltransferase 2 (Cds2, Q99L43); Phosphatidate cytidylyltransferase 2 (Cds2, Q6NSU1); CDP-diacylglycerol--glycerol-3-phosphate 3-phosphatidyltransferase, mitochondrial (Pgs1, Q8BHF7); CDP-diacylglycerol--glycerol-3-phosphate 3-phosphatidyltransferase, mitochondrial (Pgs1, Q8R4R7); Phosphatidylglycerophosphatase and protein-tyrosine phosphatase 1 (Ptpmt1, Q66GT5); Phosphatidylglycerophosphatase and protein-tyrosine phosphatase 1 (Ptpmt1, Q9D622); Glycerol-3-phosphate acyltransferase; Cardiolipin synthase

## Genes in the diagram
Gpam, Crls1

## Metabolites
Coenzyme A; Cytidine monophosphate; Cytidine triphosphate; Dihydroxyacetone phosphate; Glycerol 3-phosphate; Hydrogen Ion; Isotetradecanoyl-CoA; LysoPA(i-14:0/0:0); NAD; NADH; PG(16:0/16:0); Phosphate; Pyrophosphate; Stearoyl-CoA; Water